Pathway: Metabolic pathways - Lates calcarifer (barramundi perch) (part 14 of 14)
KEGG pathway lcf01100
Organism: Lates calcarifer (barramundi perch) (Eukaryotes > Animals > Fishes > other Teleostei)
Derived from the reference map by orthology, which does not show that the pathway is active here.

Further reactions
  9-cis-Retinol <=> 9-cis-Retinal. 9-cis-Retinol + NAD+ <=> 9-cis-Retinal + NADH + H+ (R08382, EC 1.1.1.315). Catalysed by 11-cis-retinol dehydrogenase / 3alpha-hydroxysteroid dehydrogenase: rdh5.
  9-cis-Retinal <=> 9-cis-Retinoic acid. 9-cis-Retinal + Oxygen + H2O <=> 9-cis-Retinoic acid + Hydrogen peroxide (R08384, EC 1.2.3.1). Catalysed by aldehyde oxidase: aox6.
  9-cis-Retinal <=> 9-cis-Retinoic acid. 9-cis-Retinal + NAD+ + H2O <=> 9-cis-Retinoic acid + NADH + H+ (R08385, EC 1.2.1.36). Catalysed by retinal dehydrogenase: 108878679, aldh1a2, aldh1a3.
  9-cis-Retinol <=> 9-cis-Retinal. 9-cis-Retinol + NADP+ <=> 9-cis-Retinal + NADPH + H+ (R08383, EC 1.1.1.-). Catalysed by dehydrogenase/reductase SDR family member 4: dhrs4; retinol dehydrogenase 12: 108875326, si:ch211-107o10.3, crdhl, rdh12, rdh12l, si:dkey-73n8.3, zgc:112332.
  Allopregnanolone <=> 5alpha-Pregnane-3alpha,17alpha-diol-20-one. Allopregnanolone + [Reduced NADPH---hemoprotein reductase] + Oxygen <=> 5alpha-Pregnane-3alpha,17alpha-diol-20-one + [Oxidized NADPH---hemoprotein reductase] + H2O (R13213, EC 1.14.14.19). Catalysed by steroid 17alpha-monooxygenase / 17alpha-hydroxyprogesterone deacetylase: 108892361, cyp17a1.
  N-Acetyl-D-galactosamine <=> N-Acetyl-alpha-D-galactosamine 1-phosphate. N-Acetyl-D-galactosamine + ATP <=> N-Acetyl-alpha-D-galactosamine 1-phosphate + ADP (R08967, EC 2.7.1.157). Catalysed by N-acetylgalactosamine kinase: galk2 (108876666).
  Links Long-chain acyl-CoA and CoA. Long-chain acyl-CoA + H2O <=> Long-chain fatty acid + CoA (R09450, EC 3.1.2.2). Catalysed by acyl-coenzyme A thioesterase 1/2/4: 108872389, 108884331, 108884332, acot20, 108888392, 108888393, 108895900, 108903127, 127142350; acyl-coenzyme A thioesterase THEM4: them4 (108889573); acyl-coenzyme A thioesterase 7: acot7; acyl-coenzyme A thioesterase MBLAC2: mblac2 (108878281).
  Prostaglandin F2alpha <=> Prostaglandin H2. Thioredoxin + Prostaglandin H2 <=> Thioredoxin disulfide + Prostaglandin F2alpha (R09506, EC 1.11.1.20). Catalysed by prostamide/prostaglandin F2alpha synthase: prxl2b (108899895).
  FADH2 <=> FAD. FAD + NADPH + H+ <=> FADH2 + NADP+ (R09520, EC 1.5.1.30). Catalysed by biliverdin reductase / flavin reductase: blvrb.
  Phosphatidylinositol-3,4,5-trisphosphate <=> 1-Phosphatidyl-1D-myo-inositol 3,4-bisphosphate. Phosphatidylinositol-3,4,5-trisphosphate + H2O <=> 1-Phosphatidyl-1D-myo-inositol 3,4-bisphosphate + Orthophosphate (R09827, EC 3.1.3.36, 3.1.3.86). Catalysed by inositol polyphosphate 5-phosphatase INPP5B/F: ocrl, inpp5b; phosphatidylinositol-3,4,5-trisphosphate 5-phosphatase 1: inpp5d (108878870); phosphatidylinositol-3,4,5-trisphosphate 5-phosphatase 2: inppl1b (108872540), inppl1a (108886606); inositol polyphosphate 5-phosphatase INPP5E: inpp5e, 108893042; synaptojanin: synj1.
  Leukotriene C4 <=> Leukotriene D4. Leukotriene C4 + H2O <=> Leukotriene D4 + L-Glutamate (R09875, EC 3.4.19.14). Catalysed by gamma-glutamyltranspeptidase / glutathione hydrolase / leukotriene-C4 hydrolase: 108878341, 108878342, ggt1a, ggt5b, ggt1b.
  2,3-Epoxymenaquinone <=> Menaquinol. 2,3-Epoxymenaquinone + Gla protein + H2O <=> Menaquinol + Gla protein precursor + CO2 + Oxygen (R09991, EC 4.1.1.90). Catalysed by vitamin K-dependent gamma-carboxylase: ggcx.
  2,3-Epoxymenaquinone <=> Menaquinone. 2,3-Epoxymenaquinone + Dithiothreitol <=> Menaquinone + Oxidized dithiothreitol + H2O (R09992, EC 1.17.4.4). Catalysed by vitamin-K-epoxide reductase (warfarin-sensitive): vkorc1, vkorc1l1.
  Linamarin <=> Acetone cyanohydrin. Linamarin + H2O <=> Acetone cyanohydrin + beta-D-Glucose (R10040, EC 3.2.1.21). Catalysed by beta-glucosidase: gba3.
  N-Acetylaspartylglutamate <=> N-Acetyl-L-aspartate. ATP + N-Acetyl-L-aspartate + L-Glutamate <=> ADP + Orthophosphate + N-Acetylaspartylglutamate (R10678, EC 6.3.2.41). Catalysed by beta-citrylglutamate/N-acetylaspartylglutamate synthase: rimkla.
  Very-long-chain (3R)-3-hydroxyacyl-CoA <=> Very-long-chain 3-oxoacyl-CoA. Very-long-chain (3R)-3-hydroxyacyl-CoA + NADP+ <=> Very-long-chain 3-oxoacyl-CoA + NADPH + H+ (R10826, EC 1.1.1.330). Catalysed by 17beta-estradiol 17-dehydrogenase / very-long-chain 3-oxoacyl-CoA reductase: hsd17b12b, hsd17b12a, hsd20b2.
  Very-long-chain (3R)-3-hydroxyacyl-CoA <=> Very-long-chain trans-2,3-dehydroacyl-CoA. Very-long-chain (3R)-3-hydroxyacyl-CoA <=> Very-long-chain trans-2,3-dehydroacyl-CoA + H2O (R10827, EC 4.2.1.134). Catalysed by very-long-chain (3R)-3-hydroxyacyl-CoA dehydratase: hacd2 (108877170), hacd3 (108886346), 108887771, hacd1 (108894997), hacd4 (108895191), 108897097.
  1-Phosphatidyl-1D-myo-inositol 3,5-bisphosphate <=> 1-Phosphatidyl-1D-myo-inositol 5-phosphate. 1-Phosphatidyl-1D-myo-inositol 3,5-bisphosphate + H2O <=> 1-Phosphatidyl-1D-myo-inositol 5-phosphate + Orthophosphate (R10928, EC 3.1.3.95). Catalysed by myotubularin: 108879698, mtm1; myotubularin-related protein 1/2: mtmr2 (108893812), mtmr1a (108895232); myotubularin-related protein 3/4: mtmr3 (108878266), mtmr4 (108893658); myotubularin-related protein 6/7/8: mtmr7a (108882734), mtmr6 (108900794); myotubularin-related protein 14: mtmr14 (108877482), 108879963, 108880075.
  1-Phosphatidyl-1D-myo-inositol 5-phosphate <=> 1-Phosphatidyl-D-myo-inositol 4,5-bisphosphate. ATP + 1-Phosphatidyl-1D-myo-inositol 5-phosphate <=> ADP + 1-Phosphatidyl-D-myo-inositol 4,5-bisphosphate (R05803, EC 2.7.1.149). Catalysed by 1-phosphatidylinositol-5-phosphate 4-kinase: pip4k2ca (108882998), 108884529, 108898949, pip4k2aa (108900762).
  (S)-2-Aminobutanoate <=> 2-Oxobutanoate. (S)-2-Aminobutanoate + 2-Oxoglutarate <=> 2-Oxobutanoate + L-Glutamate (R10991, EC 2.6.1.42). Catalysed by branched-chain amino acid aminotransferase: 108880595, bcat1.
  (S)-2-Aminobutanoate <=> 2-Oxobutanoate. L-Alanine + 2-Oxobutanoate <=> Pyruvate + (S)-2-Aminobutanoate (R10992, EC 2.6.1.44). Catalysed by alanine-glyoxylate transaminase / (R)-3-amino-2-methylpropionate-pyruvate transaminase: 108873989, 108873991.
  (S)-2-Aminobutanoate <=> gamma-L-Glutamyl-L-2-aminobutyrate. ATP + L-Glutamate + (S)-2-Aminobutanoate <=> ADP + Orthophosphate + gamma-L-Glutamyl-L-2-aminobutyrate (R10993, EC 6.3.2.2). Catalysed by glutamate---cysteine ligase catalytic subunit: gclc; glutamate---cysteine ligase regulatory subunit: gclm.
  gamma-L-Glutamyl-L-2-aminobutyrate <=> Ophthalmate. ATP + gamma-L-Glutamyl-L-2-aminobutyrate + Glycine <=> ADP + Orthophosphate + Ophthalmate (R10994, EC 6.3.2.3). Catalysed by glutathione synthase: gss, 108882690.
  1-Phosphatidyl-1D-myo-inositol 3,5-bisphosphate <=> 1-Phosphatidyl-1D-myo-inositol 3-phosphate. 1-Phosphatidyl-1D-myo-inositol 3,5-bisphosphate + H2O <=> 1-Phosphatidyl-1D-myo-inositol 3-phosphate + Orthophosphate (R12124, EC 3.1.3.-). Catalysed by phosphatidylinositol 3,5-bisphosphate 5-phosphatase: fig4a (108895622).
  Polyprenol <=> Dolichol. Dolichol + NADP+ <=> Polyprenol + NADPH + H+ (R12299, EC 1.3.1.94). Catalysed by 3-oxo-5-alpha-steroid 4-dehydrogenase 3 / polyprenol reductase: srd5a3.
  Dolichol <=> Dolichyl phosphate. CTP + Dolichol <=> CDP + Dolichyl phosphate (R01018, EC 2.7.1.108). Catalysed by dolichol kinase: dolk (108873985).
  Dolichol <=> Dolichal. Dolichol + NADP+ <=> Dolichal + NADPH + H+ (R13403, EC 1.1.1.441). Catalysed by polyprenol dehydrogenase [NAD(P)H]: 108892750, dhrsx (108902587).
  Dolichal <=> ditrans,polycis-Polyprenal. Dolichal + NADP+ <=> ditrans,polycis-Polyprenal + NADPH + H+ (R13444, EC 1.3.1.94). Catalysed by 3-oxo-5-alpha-steroid 4-dehydrogenase 3 / polyprenol reductase: srd5a3.
  C22972 <=> C22966 + Hexadecanoic acid. C22972 + H2O <=> C22966 + Hexadecanoic acid (R12687, EC 3.-.-.-). Catalysed by GPI inositol-deacylase: pgap1.
  C22966 <=> C22967. C22966 + H2O <=> C22967 + Unsaturated fatty acid (R13395, EC 3.1.1.-). Catalysed by post-GPI attachment to proteins factor 3: pgap3.
  Daidzin <=> Daidzein. Daidzin + H2O <=> Daidzein + beta-D-Glucose (R13051, EC 3.2.1.21). Catalysed by beta-glucosidase: gba3.
  Sialyl-3-paragloboside <=> IV4GalNAcb-SPG ganglioside. Sialyl-3-paragloboside + UDP-N-acetyl-D-galactosamine <=> IV4GalNAcb-SPG ganglioside + UDP (R13169, EC 2.4.1.165). Catalysed by beta-1,4-N-acetylgalactosaminyltransferase 2: 108898568, 108898575, 108902147.
  5alpha-Pregnane-3,20-dione <=> 5alpha-Pregnan-17alpha-ol-3,20-dione. 5alpha-Pregnane-3,20-dione + [Reduced NADPH---hemoprotein reductase] + Oxygen <=> 5alpha-Pregnan-17alpha-ol-3,20-dione + [Oxidized NADPH---hemoprotein reductase] + H2O (R13212, EC 1.14.14.19). Catalysed by steroid 17alpha-monooxygenase / 17alpha-hydroxyprogesterone deacetylase: 108892361, cyp17a1.
  (GlcN)1 (Man)3 (EtN)2 (P)2 (protein)1 (Ino-P)1 <=> (GalNAc)1 (GlcN)1 (Man)3 (EtN)2 (P)2 (protein)1 (Ino-P)1. UDP-N-acetyl-D-galactosamine + G13046 <=> UDP + G13350 (R13390). Catalysed by post-GPI attachment to proteins factor 4: pgap4 (108874689).
  (GalNAc)1 (GlcN)1 (Man)3 (EtN)2 (P)2 (protein)1 (Ino-P)1 <=> (Gal)1 (GalNAc)1 (GlcN)1 (Man)3 (EtN)2 (P)2 (protein)1 (Ino-P)1. UDP-D-galactose + G13350 <=> UDP + G13351 (R13391, EC 2.4.1.62). Catalysed by ganglioside galactosyltransferase: b3galt4.
  Polyprenol <=> ditrans,polycis-Polyprenal. Polyprenol + NAD+ <=> ditrans,polycis-Polyprenal + NADH + H+ (R13402, EC 1.1.1.441). Catalysed by polyprenol dehydrogenase [NAD(P)H]: 108892750, dhrsx.
  21-Deoxycortisol <=> 11beta-Hydroxyandrost-4-ene-3,17-dione. 21-Deoxycortisol + [Reduced NADPH---hemoprotein reductase] + Oxygen <=> 11beta-Hydroxyandrost-4-ene-3,17-dione + Acetate + [Oxidized NADPH---hemoprotein reductase] + H2O (R13460, EC 1.14.14.32). Catalysed by steroid 17alpha-monooxygenase / 17alpha-hydroxyprogesterone deacetylase: 108892361, cyp17a1.
  Acyl-[acyl-carrier protein] + Malonyl-[acyl-carrier protein] <=> 3-Oxoacyl-[acyl-carrier protein] + CO2 + Acyl-carrier protein (R02768, EC 2.3.1.179). Catalysed by 3-oxoacyl-[acyl-carrier-protein] synthase II: 108896187, 108900256.

Other genes on the map
  108875265: cytochrome b-c1 complex subunit Rieske, mitochondrial [K00411; EC 7.1.1.8]
  uqcrfs1 (108877838): cytochrome b-c1 complex subunit Rieske, mitochondrial [K00411; EC 7.1.1.8]
  CYTB (3703599): cytochrome b [K00412]
  uqcrc1 (108885634): cytochrome b-c1 complex subunit 1, mitochondrial [K00414]
  108879426: cytochrome b-c1 complex subunit 2, mitochondrial [K00415]
  uqcrc2b (108880769): cytochrome b-c1 complex subunit 2, mitochondrial [K00415]
  108894940: cytochrome b-c1 complex subunit 2, mitochondrial [K00415]
  uqcrh (108877406): cytochrome b-c1 complex subunit 6, mitochondrial isoform X1 [K00416]
  108883697: cytochrome b-c1 complex subunit 6, mitochondrial [K00416]
  uqcrb (108898154): ubiquinol-cytochrome c reductase subunit 7 [K00417]
  uqcrq (108882929): ubiquinol-cytochrome c reductase subunit 8 [K00418]
  uqcr10 (108879875): ubiquinol-cytochrome c reductase subunit 9 [K00419]
  scdb (108897240): stearoyl-CoA desaturase b [K00507; EC 1.14.19.1]
  scd (108899003): acyl-CoA desaturase [K00507; EC 1.14.19.1]
  108901202: acyl-CoA desaturase [K00507; EC 1.14.19.1]
  b3gat1b (108893453): galactosylgalactosylxylosylprotein 3-beta-glucuronosyltransferase 1 [K00735; EC 2.4.1.135]
  b3gat1a (108898828): galactosylgalactosylxylosylprotein 3-beta-glucuronosyltransferase 1 isoform X1 [K00735; EC 2.4.1.135]
  108881134: beta-galactoside alpha-2,6-sialyltransferase 2 [K00779; EC 2.4.3.1]
  st6gal2a (108901078): LOW QUALITY PROTEIN: beta-galactoside alpha-2,6-sialyltransferase 2 [K00779; EC 2.4.3.1]
  108892214: potassium-transporting ATPase alpha chain 1 isoform X1 [K01542; EC 7.2.2.19]
  108888014: potassium-transporting ATPase subunit beta [K01543; EC 7.2.2.19]
  glceb (108887864): D-glucuronyl C5-epimerase B [K01793; EC 5.1.3.17]
  ATP8 (3703591): ATP synthase F0 subunit 8 [K02125]
  ATP6 (3703592): ATP synthase F0 subunit 6 [K02126]
  atp5pb (108876446): F-type H+-transporting ATPase subunit b [K02127]
  atp5mc3a (108882969): F-type H+-transporting ATPase subunit c [K02128]
  108887648: F-type H+-transporting ATPase subunit c [K02128]
  atp5mc1 (108898546): F-type H+-transporting ATPase subunit c [K02128]
  atp5mf (108877606): F-type H+-transporting ATPase subunit f [K02130]
  atp5pf (108872953): F-type H+-transporting ATPase subunit 6 [K02131]
  atp5f1a (108874066): F-type H+-transporting ATPase subunit alpha [K02132]
  108882284: F-type H+-transporting ATPase subunit alpha [K02132]
  atp5f1b (108880223): ATP synthase subunit beta, mitochondrial [K02133; EC 7.1.2.2]
  atp5f1d (108877294): F-type H+-transporting ATPase subunit delta [K02134]
  atp5f1e (108891689): F-type H+-transporting ATPase subunit epsilon [K02135]
  atp5f1c (108895913): F-type H+-transporting ATPase subunit gamma [K02136]
  atp5po (108882944): F-type H+-transporting ATPase subunit O [K02137]
  108885384: F-type H+-transporting ATPase subunit d [K02138]
  atp5pd (108902685): F-type H+-transporting ATPase subunit d [K02138]
  108883315: F-type H+-transporting ATPase subunit g [K02140]
  atp5mg (108893393): F-type H+-transporting ATPase subunit g [K02140]
  atp6v1h (108883284): V-type H+-transporting ATPase subunit H [K02144]
  atp6v1ab (108881739): V-type proton ATPase catalytic subunit A [K02145; EC 7.1.2.2]
  108893523: V-type proton ATPase catalytic subunit A [K02145; EC 7.1.2.2]
  atp6v1b2a (108884811): V-type proton ATPase subunit B, kidney isoform [K02147]
  atp6v1b2b (108895926): V-type proton ATPase subunit B, brain isoform [K02147]
  108890676: V-type proton ATPase subunit C 1-A [K02148]
  atp6v1c2 (108896090): V-type proton ATPase subunit C 1-B [K02148]
  atp6v1c1b (108898184): LOW QUALITY PROTEIN: V-type proton ATPase subunit C 1-B [K02148]
  atp6v1d (108873469): V-type H+-transporting ATPase subunit D [K02149]
  atp6v1e1b (108890217): V-type H+-transporting ATPase subunit E [K02150]
  atp6v1e1a (108901822): V-type H+-transporting ATPase subunit E [K02150]
  atp6v1f (108892405): V-type H+-transporting ATPase subunit F [K02151]
  atp6v1g1 (108874625): V-type H+-transporting ATPase subunit G [K02152]
  atp6v0e2 (108880806): V-type H+-transporting ATPase subunit e [K02153]
  atp6v0e1 (108882812): V-type H+-transporting ATPase subunit e [K02153]
  108872948: V-type proton ATPase 116 kDa subunit a 2-like [K02154]
  108876799: LOW QUALITY PROTEIN: V-type proton ATPase 116 kDa subunit a 1-like [K02154]
  atp6v0a2b (108878219): V-type proton ATPase 116 kDa subunit a [K02154]
  atp6v0a2a (108879880): V-type proton ATPase 116 kDa subunit a 2 isoform X1 [K02154]
  tcirg1b (108899175): T cell immune regulator 1, ATPase H+ transporting V0 subunit a3b [K02154]
  atp6v0a1a (108901151): V-type proton ATPase 116 kDa subunit a isoform X1 [K02154]
  atp6v0ca (108881028): V-type H+-transporting ATPase 16kDa proteolipid subunit [K02155]
  atp6v0cb (108886808): V-type H+-transporting ATPase 16kDa proteolipid subunit [K02155]
  COX1 (3703589): cytochrome c oxidase subunit I [K02256; EC 7.1.1.9]
  cox11 (108874732): cytochrome c oxidase assembly protein COX11, mitochondrial [K02258]
  108902477: cytochrome c oxidase copper chaperone [K02260]
  COX2 (3703590): cytochrome c oxidase subunit II [K02261]
  COX3 (3703593): cytochrome c oxidase subunit III [K02262]
  108897646: cytochrome c oxidase subunit 5A, mitochondrial [K02264]
  108887324: cytochrome c oxidase subunit 6B1 [K02267]
  108901470: cytochrome c oxidase subunit 6c [K02268]
  108874346: cytochrome c oxidase subunit 7A-related protein, mitochondrial [K02270]
  108882257: cytochrome c oxidase subunit 7A2, mitochondrial [K02270]
  108893360: cytochrome c oxidase subunit 7b [K02271]
  108878002: cytochrome c oxidase subunit 7c [K02272]
  si:dkey-85n7.8 (108890019): cytochrome c oxidase subunit 8 [K02273]
  108890080: cytochrome c oxidase subunit 8 [K02273]
  108897882: cytochrome c oxidase subunit 8 [K02273]
  fuom (108891111): fucose mutarotase isoform X1 [K02431; EC 5.1.3.29]
  108891226: LOW QUALITY PROTEIN: fucose mutarotase-like [K02431; EC 5.1.3.29]
  108873885: glucosamine-6-phosphate isomerase 2 isoform X1 [K02564; EC 3.5.99.6]
  gnpda1 (108882926): glucosamine-6-phosphate isomerase 1 [K02564; EC 3.5.99.6]
  ndst1b (108899236): bifunctional heparan sulfate N-deacetylase/N-sulfotransferase 1b [K02576; EC 3.5.1.-, 2.8.2.8]
  108894856: LOW QUALITY PROTEIN: bifunctional heparan sulfate N-deacetylase/N-sulfotransferase 2-like [K02577; EC 3.5.1.-, 2.8.2.8]
  108894859: bifunctional heparan sulfate N-deacetylase/N-sulfotransferase 2-like [K02577; EC 3.5.1.-, 2.8.2.8]
  ndst3 (108896615): bifunctional heparan sulfate N-deacetylase/N-sulfotransferase 4 isoform X1 [K02579; EC 3.5.1.-, 2.8.2.8]
  slc33a1 (108873769): acetyl-coenzyme A transporter 1 [K03372; EC 2.3.1.-]
  atp6v0b (108883308): V-type H+-transporting ATPase 21kDa proteolipid subunit [K03661]
  atp6ap1a (108873277): V-type H+-transporting ATPase S1 subunit [K03662]
  108890965: V-type H+-transporting ATPase S1 subunit [K03662]
  ndufs4 (108881449): NADH dehydrogenase (ubiquinone) Fe-S protein 4 [K03937]
  ndufs5 (108881931): NADH dehydrogenase (ubiquinone) Fe-S protein 5 [K03938]
  ndufs6 (108900427): NADH dehydrogenase (ubiquinone) Fe-S protein 6 [K03939]
  ndufv3 (108897135): NADH dehydrogenase (ubiquinone) flavoprotein 3 [K03944]
  108879924: NADH dehydrogenase (ubiquinone) 1 alpha subcomplex subunit 1 [K03945]
  ndufa1 (108895399): NADH dehydrogenase (ubiquinone) 1 alpha subcomplex subunit 1 [K03945]
  ndufa2 (108873641): NADH dehydrogenase (ubiquinone) 1 alpha subcomplex subunit 2 [K03946]
  ndufa3 (108885886): NADH dehydrogenase (ubiquinone) 1 alpha subcomplex subunit 3 [K03947]
  108873442: NADH dehydrogenase (ubiquinone) 1 alpha subcomplex subunit 4 [K03948]
  coxfa4a (108880624): NADH dehydrogenase (ubiquinone) 1 alpha subcomplex subunit 4 [K03948]
  108884818: NADH dehydrogenase (ubiquinone) 1 alpha subcomplex subunit 4 [K03948]
  ndufa4l2a (108891688): NADH dehydrogenase (ubiquinone) 1 alpha subcomplex subunit 4 [K03948]
  ndufa5 (108897471): NADH dehydrogenase (ubiquinone) 1 alpha subcomplex subunit 5 [K03949]
  ndufa6 (108877655): NADH dehydrogenase (ubiquinone) 1 alpha subcomplex subunit 6 [K03950]
  ndufa7 (108881194): NADH dehydrogenase (ubiquinone) 1 alpha subcomplex subunit 7 [K03951]
  ndufa8 (108879224): NADH dehydrogenase (ubiquinone) 1 alpha subcomplex subunit 8 [K03952]
  ndufa9a (108901838): NADH dehydrogenase (ubiquinone) 1 alpha subcomplex subunit 9 [K03953]
  ndufa10 (108872823): NADH dehydrogenase (ubiquinone) 1 alpha subcomplex subunit 10 [K03954]
  ndufab1b (108881089): NADH dehydrogenase (ubiquinone) 1 alpha/beta subcomplex 1, acyl-carrier protein [K03955]
  ndufa11 (108900686): NADH dehydrogenase (ubiquinone) 1 alpha subcomplex subunit 11 [K03956]
  108873508: NADH dehydrogenase (ubiquinone) 1 beta subcomplex subunit 1 [K03957]
  ndufb2 (108886208): NADH dehydrogenase (ubiquinone) 1 beta subcomplex subunit 2 [K03958]
  ndufb3 (108883897): NADH dehydrogenase (ubiquinone) 1 beta subcomplex subunit 3 [K03959]
  ndufb4 (108894446): NADH dehydrogenase (ubiquinone) 1 beta subcomplex subunit 4 [K03960]
  ndufb5 (108881297): NADH dehydrogenase (ubiquinone) 1 beta subcomplex subunit 5 [K03961]
  ndufb6 (108896625): NADH dehydrogenase (ubiquinone) 1 beta subcomplex subunit 6 [K03962]
  ndufb7 (108885428): NADH dehydrogenase (ubiquinone) 1 beta subcomplex subunit 7 [K03963]
  ndufb8 (108899006): NADH dehydrogenase (ubiquinone) 1 beta subcomplex subunit 8 [K03964]
  ndufb9 (108887573): NADH dehydrogenase (ubiquinone) 1 beta subcomplex subunit 9 [K03965]
  ndufb10 (108879846): NADH dehydrogenase (ubiquinone) 1 beta subcomplex subunit 10 [K03966]
  ndufc1 (108895525): NADH dehydrogenase (ubiquinone) 1 subunit C1 [K03967]
  ndufc2 (108876189): NADH dehydrogenase (ubiquinone) 1 subunit C2 [K03968]
  gpaa1 (108883397): GPI-anchor transamidase subunit GAA1 [K05289]
  pigk (108884269): GPI-anchor transamidase subunit K [K05290]
  pigs (108893550): GPI-anchor transamidase subunit S [K05291]
  pigt (108876523): GPI-anchor transamidase subunit T [K05292]
  pigu (108901491): GPI-anchor transamidase subunit U [K05293]
  108872926: cytochrome c [K08738]
  108877511: cytochrome c-a [K08738]
  108882983: cytochrome c [K08738]
  b4galnt3b (108875136): beta-1,4-N-acetylgalactosaminyltransferase 3 [K09656; EC 2.4.1.244]
  b4galnt4a (108875398): N-acetyl-beta-glucosaminyl-glycoprotein 4-beta-N-acetylgalactosaminyltransferase 1 [K09657; EC 2.4.1.244]
  108876873: carbohydrate sulfotransferase 8 isoform X1 [K09672; EC 2.8.2.-]
  108891736: carbohydrate sulfotransferase 8 [K09672; EC 2.8.2.-]
  108897653: carbohydrate sulfotransferase 8-like [K09672; EC 2.8.2.-]
  chst10 (108872999): carbohydrate sulfotransferase 10 [K09674; EC 2.8.2.-]
  b3gat2 (108895748): LOW QUALITY PROTEIN: galactosylgalactosylxylosylprotein 3-beta-glucuronosyltransferase 2 [K10157; EC 2.4.1.135]
  ndufb11 (108900462): NADH dehydrogenase (ubiquinone) 1 beta subcomplex subunit 11 [K11351]
  ndufa12 (108897555): NADH dehydrogenase (ubiquinone) 1 alpha subcomplex subunit 12 [K11352]
  ndufa13 (108883580): NADH dehydrogenase (ubiquinone) 1 alpha subcomplex subunit 13 [K11353]
  pdhx (108875251): dihydrolipoamide dehydrogenase-binding protein of pyruvate dehydrogenase complex [K13997]
  si:dkey-96f10.1 (108873287): LOW QUALITY PROTEIN: 6-phosphofructo-2-kinase/fructose-2,6-bisphosphatase [K19028; EC 2.7.1.105, 3.1.3.46]
  pfkfb1 (108890964): 6-phosphofructo-2-kinase/fructose-2, 6-bisphosphatase 1 isoform X1 [K19028; EC 2.7.1.105, 3.1.3.46]
  108888066: LOW QUALITY PROTEIN: 6-phosphofructo-2-kinase/fructose-2,6-bisphosphatase 2 [K19029; EC 2.7.1.105, 3.1.3.46]
  108900238: 6-phosphofructo-2-kinase/fructose-2, 6-bisphosphatase 2 isoform X1 [K19029; EC 2.7.1.105, 3.1.3.46]
  108881498: 6-phosphofructo-2-kinase/fructose-2, 6-bisphosphatase 4 isoform X1 [K19030; EC 2.7.1.105, 3.1.3.46]
  pfkfb4a (108885624): LOW QUALITY PROTEIN: 6-phosphofructo-2-kinase/fructose-2,6-bisphosphatase 4a [K19030; EC 2.7.1.105, 3.1.3.46]
  108889853: 6-phosphofructo-2-kinase/fructose-2, 6-bisphosphatase 4 [K19030; EC 2.7.1.105, 3.1.3.46]
  fahd2a (108881913): LOW QUALITY PROTEIN: fumarylacetoacetate hydrolase domain-containing protein 2A [K29029; EC 5.3.2.2]

Modules complete in this genome
  Steroid hormone biosynthesis, cholesterol => pregnenolone => progesterone (M00107)
  C21-Steroid hormone biosynthesis, progesterone => cortisol/cortisone (M00109)
  C19/C18-Steroid hormone biosynthesis, pregnenolone => androstenedione => estrone (M00110)
  Serine biosynthesis, glycerate-3P => serine (M00020)
  GABA (gamma-Aminobutyrate) shunt (M00027)
  Thyroid hormone biosynthesis, tyrosine => triiodothyronine/thyroxine (M00043)
  C10-C20 isoprenoid biosynthesis, non-plant eukaryotes (M00367)
  Urea cycle (M00029)
  Methionine degradation (M00035)
  Ubiquinone biosynthesis, eukaryotes, 4-hydroxybenzoate + polyprenyl-PP => ubiquinone (M00128)
  Pyrimidine degradation, uracil => beta-alanine, thymine => 3-aminoisobutanoate (M00046)
  De novo purine biosynthesis, PRPP + glutamine => IMP (M00048)
  Adenine ribonucleotide biosynthesis, IMP => ADP,ATP (M00049)
  Guanine ribonucleotide biosynthesis, IMP => GDP,GTP (M00050)
  Pyrimidine ribonucleotide biosynthesis, UMP => UDP/UTP,CDP/CTP (M00052)
  Inositol phosphate metabolism, PI=> PIP2 => Ins(1,4,5)P3 => Ins(1,3,4,5)P4 (M00130)
  Inositol phosphate metabolism, Ins(1,3,4,5)P4 => Ins(1,3,4)P3 => myo-inositol (M00131)
  Inositol phosphate metabolism, Ins(1,3,4)P3 => phytate (M00132)
  Polyamine biosynthesis, arginine => ornithine => putrescine (M00134)
  Lysine degradation, lysine => saccharopine => acetoacetyl-CoA (M00032)
  Deoxyribonucleotide biosynthesis, ADP/GDP/CDP/UDP => dATP/dGTP/dCTP/dUTP (M00053)
  Methionine salvage pathway (M00034)
  Leucine degradation, leucine => acetoacetate + acetyl-CoA (M00036)
  beta-Oxidation, acyl-CoA synthesis (M00086)
  GABA biosynthesis, eukaryotes, putrescine => GABA (M00135)
  Lactosylceramide biosynthesis (M00066)
  C1-unit interconversion, eukaryotes (M00141)
  NADH:ubiquinone oxidoreductase, mitochondria (M00142)
  N-glycan precursor biosynthesis (M00055)
  Glycosaminoglycan biosynthesis, linkage tetrasaccharide (M00057)
  Glycosaminoglycan biosynthesis, chondroitin sulfate backbone (M00058)
  Glycosaminoglycan biosynthesis, heparan sulfate backbone (M00059)
  Cysteine biosynthesis, homocysteine + serine => cysteine (M00338)
  Melatonin biosynthesis, animals, tryptophan => serotonin => melatonin (M00037)
  Tryptophan metabolism, tryptophan => kynurenine => 2-aminomuconate (M00038)
  Catecholamine biosynthesis, tyrosine => dopamine => noradrenaline => adrenaline (M00042)
  Tyrosine degradation, tyrosine => homogentisate (M00044)
  Histidine degradation, histidine => N-formiminoglutamate => glutamate (M00045)
  Creatine pathway (M00047)
  NADH dehydrogenase (ubiquinone) Fe-S protein/flavoprotein complex, mitochondria (M00143)
  NADH dehydrogenase (ubiquinone) 1 alpha subcomplex (M00146)
  NADH dehydrogenase (ubiquinone) 1 beta subcomplex (M00147)
  Succinate dehydrogenase (ubiquinone) (M00148)
  Citrate cycle, first carbon oxidation, oxaloacetate => 2-oxoglutarate (M00010)
  Citrate cycle, second carbon oxidation, 2-oxoglutarate => oxaloacetate (M00011)
  Glycolysis, core module involving three-carbon compounds (M00002)
  Gluconeogenesis, oxaloacetate => fructose-6P (M00003)
  Pentose phosphate pathway (Pentose phosphate cycle) (M00004)
  PRPP biosynthesis, ribose-5P => PRPP (M00005)
  Pentose phosphate pathway, oxidative phase, glucose-6P => ribulose-5P (M00006)
  Glycolysis (Embden-Meyerhof pathway), glucose => pyruvate (M00001)
  Glutathione biosynthesis, glutamate => glutathione (M00118)
  Fatty acid elongation in endoplasmic reticulum (M00415)
  Pentose phosphate pathway, non-oxidative phase, fructose-6P => ribose-5P (M00007)
  Citrate cycle (TCA cycle, Krebs cycle) (M00009)
  Cholecalciferol biosynthesis (M00103)
  Glucuronate pathway (uronate pathway) (M00014)
  Proline biosynthesis, glutamate => proline (M00015)
  Coenzyme A biosynthesis, pantothenate => CoA (M00120)
  C5 isoprenoid biosynthesis, mevalonate pathway (M00095)
  Acylglycerol degradation (M00098)
  Sphingosine biosynthesis (M00099)
  Sphingosine degradation (M00100)
  Cholesterol biosynthesis, FPP => cholesterol (M00101)
  Propanoyl-CoA metabolism, propanoyl-CoA => succinyl-CoA (M00741)
  Purine degradation, xanthine => urea (M00546)
  Cytochrome bc1 complex respiratory unit (M00151)
  UDP-Glc biosynthesis, Glc => UDP-Glc (M00549)
  Betaine biosynthesis, choline => betaine (M00555)
  Glycine cleavage system (M00621)
  Galactose degradation, Leloir pathway, galactose => alpha-D-glucose-1P (M00632)
  UDP-Gal biosynthesis, Gal => UDP-Gal (M00554)
  Sulfoglycolipids biosynthesis, ceramide/1-alkyl-2-acylglycerol => sulfatide/seminolipid (M00067)
  Glycosphingolipid biosynthesis, ganglio series, LacCer => GT3 (M00069)
  Glycosphingolipid biosynthesis, lacto-series, LacCer => Lc4Cer (M00070)
  Glycosphingolipid biosynthesis, neolacto-series, LacCer => nLc4Cer (M00071)
  N-glycosylation by oligosaccharyltransferase (M00072)
  N-glycan precursor trimming (M00073)
  N-glycan biosynthesis, complex type (M00075)
  Dermatan sulfate degradation (M00076)
  Chondroitin sulfate degradation (M00077)
  V-type ATPase, eukaryotes (M00160)
  Heparan sulfate degradation (M00078)
  Keratan sulfate degradation (M00079)
  Fatty acid biosynthesis, initiation (M00082)
  Fatty acid biosynthesis, elongation (M00083)
  Pyruvate oxidation, pyruvate => acetyl-CoA (M00307)
  Fatty acid elongation in mitochondria (M00085)
  beta-Oxidation (M00087)
  Triacylglycerol biosynthesis (M00089)
  Phosphatidylcholine (PC) biosynthesis, choline => PC (M00090)
  Phosphatidylcholine (PC) biosynthesis, PE => PC (M00091)
  Phosphatidylethanolamine (PE) biosynthesis, ethanolamine => PE (M00092)
  Ceramide biosynthesis (M00094)
  beta-Oxidation, peroxisome, VLCFA (M00861)
  Fatty acid biosynthesis in mitochondria, animals (M00873)
  Heme biosynthesis, animals and fungi, glycine => heme (M00868)
  Tetrahydrobiopterin biosynthesis, GTP => BH4 (M00842)
  Arginine biosynthesis, ornithine => arginine (M00844)
  Glycogen degradation, glycogen => glucose-6P (M00855)
  Glycogen biosynthesis, glucose-1P => glycogen/starch (M00854)
  Lipoic acid biosynthesis, eukaryotes, octanoyl-ACP => dihydrolipoyl-H (M00882)
  Lipoic acid biosynthesis, animals and bacteria, octanoyl-ACP => dihydrolipoyl-H => dihydrolipoyl-E2 (M00883)
  Molybdenum cofactor biosynthesis, GTP => molybdenum cofactor (M00880)
  UDP-GlcNAc biosynthesis, eukaryotes, Fru-6P => UDP-GlcNAc (M00892)
  O-glycan biosynthesis, mannose type (core M3) (M00872)
  Pyrimidine deoxyribonucleotide biosynthesis, UDP => dTTP (M00938)
  Proline degradation, proline => glutamate (M00970)
  Proline metabolism (M00972)
  Guanine ribonucleotide degradation, GMP => Urate (M00959)
  CMP-Neu5Ac/Neu5Gc biosynthesis, animals, UDP-GlcNAc => CMP-Neu5Ac => CMP-Neu5Gc (M00955)
  Betaine metabolism, animals, betaine => glycine (M00974)
  Adenine ribonucleotide degradation, AMP => Urate (M00958)
  NAD biosynthesis, tryptophan => quinolinate => NAD (M00912)
  GDP-L-Fuc biosynthesis, GDP-Man => GDP-L-Fuc (M01016)
  GPI-anchor remodeling (M00983)
  UDP-GlcNAc biosynthesis, GlcNAc => UDP-GlcNAc (M01003)
  GDP-Man biosynthesis, Man => GDP-Man (M01015)
  GDP-L-Fuc biosynthesis, L-Fuc => GDP-L-Fuc (M01001)
  GDP-Man biosynthesis, Fru-6P => GDP-Man (M01000)
  C19-Steroid hormone biosynthesis, pregnenolone => testosterone => dihydrotestosterone (M00976)

Related pathways
  Glycolysis / Gluconeogenesis; Citrate cycle (TCA cycle); Pentose phosphate pathway; Pentose and glucuronate interconversions; Fructose and mannose metabolism; Galactose metabolism; Ascorbate and aldarate metabolism; Fatty acid biosynthesis; Fatty acid elongation; Fatty acid degradation; Steroid biosynthesis; Primary bile acid biosynthesis; Ubiquinone and other terpenoid-quinone biosynthesis; Steroid hormone biosynthesis; Oxidative phosphorylation; Arginine biosynthesis; Purine metabolism; Caffeine metabolism; Pyrimidine metabolism; Alanine, aspartate and glutamate metabolism; Glycine, serine and threonine metabolism; Cysteine and methionine metabolism; Valine, leucine and isoleucine degradation; Valine, leucine and isoleucine biosynthesis; Lysine degradation; Arginine and proline metabolism; Histidine metabolism; Tyrosine metabolism; Phenylalanine metabolism; Tryptophan metabolism; Phenylalanine, tyrosine and tryptophan biosynthesis; beta-Alanine metabolism; Taurine and hypotaurine metabolism; Phosphonate and phosphinate metabolism; Selenocompound metabolism; D-Amino acid metabolism; Glutathione metabolism; Starch and sucrose metabolism; N-Glycan biosynthesis; Other glycan degradation; Mucin type O-glycan biosynthesis; Various types of N-glycan biosynthesis; Other types of O-glycan biosynthesis; Mannose type O-glycan biosynthesis; Amino sugar and nucleotide sugar metabolism; Neomycin, kanamycin and gentamicin biosynthesis; Glycosaminoglycan degradation; Glycosaminoglycan biosynthesis - chondroitin sulfate / dermatan sulfate; Glycosaminoglycan biosynthesis - keratan sulfate; Glycosaminoglycan biosynthesis - heparan sulfate / heparin; Glycerolipid metabolism; Inositol phosphate metabolism; Glycosylphosphatidylinositol (GPI)-anchor biosynthesis; Glycerophospholipid metabolism; Ether lipid metabolism; Arachidonic acid metabolism; Linoleic acid metabolism; alpha-Linolenic acid metabolism; Sphingolipid metabolism; Glycosphingolipid biosynthesis - lacto and neolacto series; Glycosphingolipid biosynthesis - globo and isoglobo series; Glycosphingolipid biosynthesis - ganglio series; Pyruvate metabolism; Glyoxylate and dicarboxylate metabolism; Propanoate metabolism; Butanoate metabolism; One carbon pool by folate; Thiamine metabolism; Riboflavin metabolism; Vitamin B6 metabolism; Nicotinate and nicotinamide metabolism; Pantothenate and CoA biosynthesis; Biotin metabolism; Lipoic acid metabolism; Folate biosynthesis; Retinol metabolism; Porphyrin metabolism; Terpenoid backbone biosynthesis; Nitrogen metabolism; Sulfur metabolism; Metabolism of xenobiotics by cytochrome P450; Drug metabolism - cytochrome P450; Drug metabolism - other enzymes; Biosynthesis of unsaturated fatty acids
